Path2Models BMID000000141004: Geraniol degradation
Organism: Corynebacterium pseudotuberculosis P54B96
1 reaction and 1 gene.
The model assigns no subsystems; reactions are grouped by the KEGG pathway of their KEGG reaction, so a group may be only a fragment of its pathway. Arrows are two-way because the pipeline did not curate directions.

reaction | equation | compartment | EC | gene rule | PMID
3-hydroxy-5-methylhex-4-enoyl-CoA hydro-lyase | H2O + (2E)-5-methylhexa-2,4-dienoyl-CoA ⇌ 3-hydroxy-5-methylhex-4-enoyl-CoA | intracellular | 4.2.1.-, 4.2.1.17 | CpP54B96_0622 | -